Integrated stress response (ISR) signaling pathway - Corynebacterium glutamicum ATCC 21831
KEGG pathway cgj04156
Organism: Corynebacterium glutamicum ATCC 21831 (Prokaryotes > Bacteria > Actinomycetota > Corynebacterium)
Genes are placed on KEGG's reference pathway by orthology. The organism may not use every step.
Class: Cellular Processes > Cell growth and death

Genes:
dnaK (AR0_13560): molecular chaperone DnaK [K04043]
groEL (AR0_03595): chaperonin GroEL [K04077; EC 5.6.1.7]
groEL (AR0_13180): chaperonin GroEL [K04077; EC 5.6.1.7]
AR0_00765: molecular chaperone HtpG [K04079]
